Inositol phosphate metabolism in an organism or community that the file does not name
Subsystem of MEint4252_SEED_model (joshamilton/Hamilton_acI_2017), a genome-scale metabolic model of an organism or community that the file does not name. It holds 3 reactions and 3 genes.
The model file names no subsystems; reactions are grouped by the subsystem or pathway that their identifiers have in BiGG, VMH, KEGG or MetaCyc, so a group may be only a fragment of its pathway.

1. 2,4,6/3,5-Pentahydroxycyclohexanone hydro-lyase, EC 4.2.1.44
   2-Inosose -> H2O + DKDI  (cytosol_0)
   Genes: MEint4252_CDS_1273

2. rxn12147, EC 3.7.1.-, 3.7.1.22
   H2O + DKDI -> 5-Deoxy glucuronic acid + H+  (cytosol_0)
   Genes: MEint4252_CDS_1269

3. rxn12146, EC 5.3.1.-
   5-Deoxy glucuronic acid <-> DKH  (cytosol_0)
   Genes: MEint4252_CDS_1265